A KEGG organism pathway
Organism: Bipolaris zeicola (Eukaryotes > Fungi > Ascomycetes > Dothideomycetes) (part 1 of 2)
Projected from a reference pathway through KEGG orthologs, so not all of it need apply to this organism.

Reaction sequence 1
Step 1: beta-D-Glucose 6-phosphate <=> D-Glucono-1,5-lactone 6-phosphate. beta-D-Glucose 6-phosphate + NADP+ <=> D-Glucono-1,5-lactone 6-phosphate + NADPH + H+ (R02736, EC 1.1.1.363, 1.1.1.49). Catalysed by glucose-6-phosphate 1-dehydrogenase: COCCADRAFT_1134. Alternatively: beta-D-Glucose 6-phosphate + NAD+ <=> D-Glucono-1,5-lactone 6-phosphate + NADH + H+ (R10907, EC 1.1.1.363). Catalysed by glucose-6-phosphate 1-dehydrogenase: COCCADRAFT_1134.
Step 2: D-Glucono-1,5-lactone 6-phosphate <=> 6-Phospho-D-gluconate. D-Glucono-1,5-lactone 6-phosphate + H2O <=> 6-Phospho-D-gluconate (R02035, EC 3.1.1.31). Catalysed by 6-phosphogluconolactonase: COCCADRAFT_106302.
Step 3: 6-Phospho-D-gluconate <=> D-Ribulose 5-phosphate. 6-Phospho-D-gluconate + NADP+ <=> D-Ribulose 5-phosphate + CO2 + NADPH + H+ (R01528, EC 1.1.1.44). Catalysed by 6-phosphogluconate dehydrogenase: COCCADRAFT_33385, COCCADRAFT_89223. Alternatively: 6-Phospho-D-gluconate + NAD+ <=> D-Ribulose 5-phosphate + CO2 + NADH + H+ (R10221, EC 1.1.1.343). Catalysed by 6-phosphogluconate dehydrogenase: COCCADRAFT_33385, COCCADRAFT_89223.
Step 4: D-Ribulose 5-phosphate <=> D-Xylulose 5-phosphate (R01529, EC 5.1.3.1). Catalysed by ribulose-phosphate 3-epimerase: COCCADRAFT_22956.
Step 5: From the product of step 3: D-Ribulose 5-phosphate <=> D-Ribose 5-phosphate. D-Ribose 5-phosphate <=> D-Ribulose 5-phosphate (R01056, EC 5.3.1.6). Catalysed by ribose 5-phosphate isomerase A: COCCADRAFT_3380; ribose 5-phosphate isomerase B: COCCADRAFT_102467.
Step 6: D-Ribose 5-phosphate + D-Xylulose 5-phosphate <=> Sedoheptulose 7-phosphate + D-Glyceraldehyde 3-phosphate. Sedoheptulose 7-phosphate + D-Glyceraldehyde 3-phosphate <=> D-Ribose 5-phosphate + D-Xylulose 5-phosphate (R01641, EC 2.2.1.1). Catalysed by transketolase: COCCADRAFT_8554.
Step 7: Sedoheptulose 7-phosphate + D-Glyceraldehyde 3-phosphate <=> D-Erythrose 4-phosphate + D-Fructose 6-phosphate (R08575, EC 2.2.1.2). Catalysed by transaldolase: COCCADRAFT_22269.
Step 8: D-Erythrose 4-phosphate + D-Xylulose 5-phosphate <=> D-Fructose 6-phosphate + D-Glyceraldehyde 3-phosphate. D-Fructose 6-phosphate + D-Glyceraldehyde 3-phosphate <=> D-Erythrose 4-phosphate + D-Xylulose 5-phosphate (R01067, EC 2.2.1.1). Catalysed by transketolase: COCCADRAFT_8554.
Step 9: D-Fructose 6-phosphate <=> alpha-D-Glucose 6-phosphate. alpha-D-Glucose 6-phosphate <=> D-Fructose 6-phosphate (R13199, EC 5.3.1.9). Catalysed by glucose-6-phosphate isomerase: COCCADRAFT_90114.
Step 10: alpha-D-Glucose 6-phosphate <=> beta-D-Glucose 6-phosphate (R02739, EC 5.1.3.15, 5.3.1.9). Catalysed by glucose-6-phosphate 1-epimerase: COCCADRAFT_33908; glucose-6-phosphate isomerase: COCCADRAFT_90114.

Reaction sequence 2
Step 1: Formaldehyde <=> Glycerone. D-Xylulose 5-phosphate + Formaldehyde <=> D-Glyceraldehyde 3-phosphate + Glycerone (R01440, EC 2.2.1.3). Catalysed by dihydroxyacetone synthase: COCCADRAFT_102944.
Step 2: Glycerone <=> Glycerone phosphate. ATP + Glycerone <=> ADP + Glycerone phosphate (R01011, EC 2.7.1.29). Catalysed by triose/dihydroxyacetone kinase / FAD-AMP lyase (cyclizing): COCCADRAFT_27327, COCCADRAFT_9558.
Step 3: Glycerone phosphate <=> D-Fructose 1,6-bisphosphate. D-Fructose 1,6-bisphosphate <=> Glycerone phosphate + D-Glyceraldehyde 3-phosphate (R01068, EC 4.1.2.13). Catalysed by fructose-bisphosphate aldolase, class II: COCCADRAFT_105410, COCCADRAFT_110645, COCCADRAFT_36120.
Step 4: D-Fructose 1,6-bisphosphate <=> D-Fructose 6-phosphate. D-Fructose 1,6-bisphosphate + H2O <=> D-Fructose 6-phosphate + Orthophosphate (R00762, EC 3.1.3.11). Catalysed by fructose-1,6-bisphosphatase I: COCCADRAFT_27595.

Reaction sequence 3
Step 1: Sulfate <=> Adenylyl sulfate. ATP + Sulfate <=> Diphosphate + Adenylyl sulfate (R00529, EC 2.7.7.4). Catalysed by sulfate adenylyltransferase: COCCADRAFT_36993.
Step 2: Adenylyl sulfate <=> 3'-Phosphoadenylyl sulfate. ATP + Adenylyl sulfate <=> ADP + 3'-Phosphoadenylyl sulfate (R00509, EC 2.7.1.25). Catalysed by adenylylsulfate kinase: COCCADRAFT_7862.
Step 3: 3'-Phosphoadenylyl sulfate <=> Sulfite. Thioredoxin + 3'-Phosphoadenylyl sulfate <=> Thioredoxin disulfide + Sulfite + Adenosine 3',5'-bisphosphate (R02021, EC 1.8.4.8). Catalysed by phosphoadenosine phosphosulfate reductase: COCCADRAFT_26462.
Step 4: Sulfite <=> Hydrogen sulfide. Hydrogen sulfide + 3 NADP+ + 3 H2O <=> Sulfite + 3 NADPH + 3 H+ (R00858, EC 1.8.1.2). Catalysed by sulfite reductase (NADPH) flavoprotein alpha-component: COCCADRAFT_8347; sulfite reductase (NADPH) hemoprotein beta-component: COCCADRAFT_9746.

Reaction sequence 4
Step 1: Nitrate <=> Nitrite. Nitrite + NAD+ + H2O <=> Nitrate + NADH + H+ (R00794, EC 1.7.1.1, 1.7.1.2). Catalysed by nitrate reductase (NAD(P)H): COCCADRAFT_6546. Alternatively: Nitrite + NADP+ + H2O <=> Nitrate + NADPH + H+ (R00796, EC 1.7.1.2, 1.7.1.3). Catalysed by nitrate reductase (NAD(P)H): COCCADRAFT_6546.
Step 2: Nitrite <=> Ammonia. Ammonia + 3 NAD+ + 2 H2O <=> Nitrite + 3 NADH + 3 H+ (R00787, EC 1.7.1.4). Catalysed by nitrite reductase (NAD(P)H): COCCADRAFT_6545. Alternatively: Ammonia + 3 NADP+ + 2 H2O <=> Nitrite + 3 NADPH + 3 H+ (R00789, EC 1.7.1.4). Catalysed by nitrite reductase (NAD(P)H): COCCADRAFT_6545.

Reaction sequence 5
Step 1: D-Galacturonate <=> L-Galactonate. L-Galactonate + NADP+ <=> D-Galacturonate + NADPH + H+ (R07676, EC 1.1.1.365, 1.1.1.-). Catalysed by D-galacturonate reductase: COCCADRAFT_37904; D-galacturonate reductase: COCCADRAFT_2924. Alternatively: L-Galactonate + NAD+ <=> D-Galacturonate + NADH + H+ (R10565, EC 1.1.1.-). Catalysed by D-galacturonate reductase: COCCADRAFT_37904.
Step 2: L-Galactonate <=> 2-Dehydro-3-deoxy-L-galactonate. L-Galactonate <=> 2-Dehydro-3-deoxy-L-galactonate + H2O (R10532, EC 4.2.1.146). Catalysed by L-galactonate dehydratase: COCCADRAFT_3106.
Step 3: 2-Dehydro-3-deoxy-L-galactonate <=> L-Glyceraldehyde. 2-Dehydro-3-deoxy-L-galactonate <=> Pyruvate + L-Glyceraldehyde (R10550, EC 4.1.2.54). Catalysed by L-threo-3-deoxy-hexylosonate aldolase: COCCADRAFT_6119.
Step 4: L-Glyceraldehyde <=> Glycerol. L-Glyceraldehyde + NADPH + H+ <=> Glycerol + NADP+ (R10563, EC 1.1.1.372). Catalysed by L-glyceraldehyde reductase: COCCADRAFT_104160.

Reaction sequence 6 (genes listed for only part of it)
Step 1: CO2 + D-Ribulose 1,5-bisphosphate <=> 3-Phospho-D-glycerate. Reaction R00024. No gene is listed for this step.
Step 2: 3-Phospho-D-glycerate <=> 3-Phospho-D-glyceroyl phosphate. ATP + 3-Phospho-D-glycerate <=> ADP + 3-Phospho-D-glyceroyl phosphate (R01512, EC 2.7.2.3). Catalysed by phosphoglycerate kinase: COCCADRAFT_85015.
Step 3: 3-Phospho-D-glyceroyl phosphate <=> D-Glyceraldehyde 3-phosphate. D-Glyceraldehyde 3-phosphate + Orthophosphate + NAD+ <=> 3-Phospho-D-glyceroyl phosphate + NADH + H+ (R01061, EC 1.2.1.12). Catalysed by glyceraldehyde 3-phosphate dehydrogenase (phosphorylating): COCCADRAFT_32436.
Step 4: D-Glyceraldehyde 3-phosphate <=> Glycerone phosphate (R01015, EC 5.3.1.1). Catalysed by triosephosphate isomerase (TIM): COCCADRAFT_23700, COCCADRAFT_98437.
Step 5: D-Glyceraldehyde 3-phosphate + Glycerone phosphate <=> D-Fructose 1,6-bisphosphate. Reaction R01068 (COCCADRAFT_105410, COCCADRAFT_110645, COCCADRAFT_36120), as in step 3 of reaction sequence 2.
Step 6: D-Fructose 1,6-bisphosphate <=> D-Fructose 6-phosphate. Reaction R00762 (COCCADRAFT_27595), as in step 4 of reaction sequence 2.
Step 7: D-Fructose 6-phosphate + D-Glyceraldehyde 3-phosphate <=> D-Erythrose 4-phosphate + D-Xylulose 5-phosphate. Reaction R01067 (COCCADRAFT_8554), as in step 8 of reaction sequence 1.
Step 8: D-Erythrose 4-phosphate + Glycerone phosphate <=> Sedoheptulose 1,7-bisphosphate. Sedoheptulose 1,7-bisphosphate <=> Glycerone phosphate + D-Erythrose 4-phosphate (R01829, EC 4.1.2.13). Catalysed by fructose-bisphosphate aldolase, class II: COCCADRAFT_105410, COCCADRAFT_110645, COCCADRAFT_36120.
Step 9: From the product of step 7: D-Erythrose 4-phosphate + D-Fructose 6-phosphate <=> Sedoheptulose 7-phosphate + D-Glyceraldehyde 3-phosphate. Reaction R08575 (COCCADRAFT_22269), as in step 7 of reaction sequence 1.
Step 10: From the product of step 8: Sedoheptulose 1,7-bisphosphate <=> Sedoheptulose 7-phosphate. Sedoheptulose 1,7-bisphosphate + H2O <=> Sedoheptulose 7-phosphate + Orthophosphate (R01845, EC 3.1.3.37). Catalysed by sedoheptulose-bisphosphatase: COCCADRAFT_106148.
Step 11: Sedoheptulose 7-phosphate + D-Glyceraldehyde 3-phosphate <=> D-Ribose 5-phosphate + D-Xylulose 5-phosphate. Reaction R01641 (COCCADRAFT_8554), as in step 6 of reaction sequence 1.
Step 12: D-Ribose 5-phosphate <=> D-Ribulose 5-phosphate. Reaction R01056 (COCCADRAFT_3380, COCCADRAFT_102467), as in step 5 of reaction sequence 1.
Step 13: From the product of step 11: D-Xylulose 5-phosphate <=> D-Ribulose 5-phosphate. Reaction R01529 (COCCADRAFT_22956), as in step 4 of reaction sequence 1.
Step 14: D-Ribulose 5-phosphate <=> D-Ribulose 1,5-bisphosphate. Reaction R01523. No gene is listed for this step.

Reaction sequence 7 (genes listed for only part of it)
Step 1: Phosphoenolpyruvate <=> Oxaloacetate. Reaction R00345. No gene is listed for this step.
Step 2: Oxaloacetate <=> L-Aspartate. L-Aspartate + 2-Oxoglutarate <=> Oxaloacetate + L-Glutamate (R00355, EC 2.6.1.1). Catalysed by aspartate aminotransferase, cytoplasmic: COCCADRAFT_34438; aspartate aminotransferase, mitochondrial: COCCADRAFT_89620.
Step 3: L-Aspartate <=> Oxaloacetate. Reaction R00355 (COCCADRAFT_34438, COCCADRAFT_89620), as in step 2 of reaction sequence 7.
Step 4: Oxaloacetate <=> Phosphoenolpyruvate. ATP + Oxaloacetate <=> ADP + Phosphoenolpyruvate + CO2 (R00341, EC 4.1.1.49). Catalysed by phosphoenolpyruvate carboxykinase (ATP): COCCADRAFT_87374.

Further reactions
  Acetyl-CoA <=> Malonyl-CoA. ATP + Acetyl-CoA + HCO3- <=> ADP + Orthophosphate + Malonyl-CoA (R00742, EC 6.4.1.2). Catalysed by acetyl-CoA carboxylase / biotin carboxylase 1: COCCADRAFT_98305.
  3-Hydroxypropionyl-CoA <=> Propenoyl-CoA. 3-Hydroxypropionyl-CoA <=> Propenoyl-CoA + H2O (R03045, EC 4.2.1.17). Catalysed by enoyl-CoA hydratase: COCCADRAFT_84625.
  Succinate <=> Fumarate. Quinone + Succinate <=> Hydroquinone + Fumarate (R02164, EC 1.3.5.1). Catalysed by succinate dehydrogenase (ubiquinone) flavoprotein subunit: COCCADRAFT_85691, COCCADRAFT_90293; succinate dehydrogenase (ubiquinone) iron-sulfur subunit: COCCADRAFT_87049; succinate dehydrogenase (ubiquinone) cytochrome b560 subunit: COCCADRAFT_23401, COCCADRAFT_34901; succinate dehydrogenase (ubiquinone) membrane anchor subunit: COCCADRAFT_93223.
  Fumarate <=> (S)-Malate. (S)-Malate <=> Fumarate + H2O (R01082, EC 4.2.1.2). Catalysed by fumarate hydratase, class II: COCCADRAFT_9267.
  Crotonoyl-CoA <=> (S)-3-Hydroxybutanoyl-CoA. (S)-3-Hydroxybutanoyl-CoA <=> Crotonoyl-CoA + H2O (R03026, EC 4.2.1.17). Catalysed by enoyl-CoA hydratase: COCCADRAFT_84625.
  Acetoacetyl-CoA <=> Acetyl-CoA. 2 Acetyl-CoA <=> CoA + Acetoacetyl-CoA (R00238, EC 2.3.1.9). Catalysed by acetyl-CoA C-acetyltransferase: COCCADRAFT_22860, COCCADRAFT_2853.
  Pyruvate <=> Oxaloacetate. ATP + Pyruvate + HCO3- <=> ADP + Orthophosphate + Oxaloacetate (R00344, EC 6.4.1.1). Catalysed by pyruvate carboxylase: COCCADRAFT_7729.
  Oxaloacetate <=> (S)-Malate. (S)-Malate + NAD+ <=> Oxaloacetate + NADH + H+ (R00342, EC 1.1.1.37). Catalysed by malate dehydrogenase: COCCADRAFT_105954, COCCADRAFT_99849.
  2-Oxoglutarate <=> Isocitrate. Isocitrate + NADP+ <=> 2-Oxoglutarate + CO2 + NADPH + H+ (R00267, EC 1.1.1.42). Catalysed by isocitrate dehydrogenase: COCCADRAFT_95047.
  Isocitrate <=> cis-Aconitate. Isocitrate <=> cis-Aconitate + H2O (R01900, EC 4.2.1.3). Catalysed by aconitate hydratase: COCCADRAFT_28395.
  cis-Aconitate <=> Citrate. Citrate <=> cis-Aconitate + H2O (R01325, EC 4.2.1.3). Catalysed by aconitate hydratase: COCCADRAFT_28395.
  Citrate <=> Acetyl-CoA. ATP + Citrate + CoA <=> ADP + Orthophosphate + Acetyl-CoA + Oxaloacetate (R00352, EC 2.3.3.8). Catalysed by ATP citrate (pro-S)-lyase: COCCADRAFT_105040, COCCADRAFT_29016.
  2-Oxoglutarate + Acetyl-CoA <=> (R)-2-Hydroxybutane-1,2,4-tricarboxylate. Acetyl-CoA + H2O + 2-Oxoglutarate <=> (R)-2-Hydroxybutane-1,2,4-tricarboxylate + CoA (R00271, EC 2.3.3.14). Catalysed by homocitrate synthase: COCCADRAFT_101614.
  (R)-2-Hydroxybutane-1,2,4-tricarboxylate <=> (Z)-But-1-ene-1,2,4-tricarboxylate. (R)-2-Hydroxybutane-1,2,4-tricarboxylate <=> (Z)-But-1-ene-1,2,4-tricarboxylate + H2O (R03444, EC 4.2.1.-). Catalysed by homoaconitase: COCCADRAFT_6629.
  (Z)-But-1-ene-1,2,4-tricarboxylate <=> Homoisocitrate. Homoisocitrate <=> (Z)-But-1-ene-1,2,4-tricarboxylate + H2O (R04371, EC 4.2.1.36). Catalysed by homoaconitate hydratase: COCCADRAFT_82932.
  Homoisocitrate <=> 2-Oxoadipate. Homoisocitrate + NAD+ <=> 2-Oxoadipate + CO2 + NADH + H+ (R01934, EC 1.1.1.87). Catalysed by homoisocitrate dehydrogenase: COCCADRAFT_8727.
  Oxaloacetate + Acetyl-CoA <=> Citrate. Citrate + CoA <=> Acetyl-CoA + H2O + Oxaloacetate (R00351, EC 2.3.3.1, 2.3.3.5). Catalysed by citrate synthase: COCCADRAFT_104929, COCCADRAFT_96072; 2-methylcitrate synthase: COCCADRAFT_31974.
  Isocitrate <=> Oxalosuccinate. Isocitrate + NADP+ <=> Oxalosuccinate + NADPH + H+ (R01899, EC 1.1.1.42). Catalysed by isocitrate dehydrogenase: COCCADRAFT_95047.
  Oxalosuccinate <=> 2-Oxoglutarate. Oxalosuccinate <=> 2-Oxoglutarate + CO2 (R00268, EC 1.1.1.42). Catalysed by isocitrate dehydrogenase: COCCADRAFT_95047.
  2-Oxoglutarate <=> L-Glutamate. L-Glutamate + NADP+ + H2O <=> 2-Oxoglutarate + Ammonia + NADPH + H+ (R00248, EC 1.4.1.4). Catalysed by glutamate dehydrogenase (NADP+): COCCADRAFT_97840.
  5-Oxopentanoate <=> Glutarate. 5-Oxopentanoate + NAD+ + H2O <=> Glutarate + NADH + H+ (R02401, EC 1.2.1.20). Catalysed by succinate-semialdehyde dehydrogenase / glutarate-semialdehyde dehydrogenase: COCCADRAFT_25674, COCCADRAFT_40202.
  Glutaryl-CoA <=> Crotonoyl-CoA. Glutaryl-CoA + Electron-transferring flavoprotein <=> Crotonoyl-CoA + Reduced electron-transferring flavoprotein + CO2 (R02488, EC 1.3.8.6). Catalysed by glutaryl-CoA dehydrogenase: COCCADRAFT_1205.
  Glycine <=> L-Serine. 5,10-Methylenetetrahydrofolate + Glycine + H2O <=> Tetrahydrofolate + L-Serine (R00945, EC 2.1.2.1). Catalysed by glycine hydroxymethyltransferase: COCCADRAFT_41376, COCCADRAFT_99655.
  L-Serine <=> Hydroxypyruvate. L-Serine + Glyoxylate <=> Hydroxypyruvate + Glycine (R00588, EC 2.6.1.45). Catalysed by alanine-glyoxylate transaminase / serine-glyoxylate transaminase / serine-pyruvate transaminase: COCCADRAFT_4842.
  Hydroxypyruvate <=> D-Glycerate. D-Glycerate + NAD+ <=> Hydroxypyruvate + NADH + H+ (R01388, EC 1.1.1.26, 1.1.1.81). Catalysed by glyoxylate reductase: COCCADRAFT_30706; glyoxylate/hydroxypyruvate reductase: COCCADRAFT_25964.
  D-Glycerate <=> 2-Phospho-D-glycerate. D-Glycerate + ATP <=> 2-Phospho-D-glycerate + ADP (R08572, EC 2.7.1.165). Catalysed by glycerate 2-kinase: COCCADRAFT_36302.
  2-Phospho-D-glycerate <=> Phosphoenolpyruvate. 2-Phospho-D-glycerate <=> Phosphoenolpyruvate + H2O (R00658, EC 4.2.1.11). Catalysed by enolase 1/2/3: COCCADRAFT_32273.
  5-Carboxy-2-pentenoyl-CoA <=> (3S)-3-Hydroxyadipyl-CoA. 5-Carboxy-2-pentenoyl-CoA + H2O <=> (3S)-3-Hydroxyadipyl-CoA (R06942, EC 4.2.1.17). Catalysed by enoyl-CoA hydratase: COCCADRAFT_84625.
  (3S)-3-Hydroxyadipyl-CoA <=> 3-Oxoadipyl-CoA. (3S)-3-Hydroxyadipyl-CoA + NAD+ <=> 3-Oxoadipyl-CoA + NADH + H+ (R06941, EC 1.1.1.157). Catalysed by 3-hydroxybutyryl-CoA dehydrogenase: COCCADRAFT_35320.
  Pyruvate <=> L-Alanine. L-Alanine + 2-Oxoglutarate <=> Pyruvate + L-Glutamate (R00258, EC 2.6.1.2). Catalysed by alanine transaminase: COCCADRAFT_9249.
  Acetate <=> Acetyl phosphate. ATP + Acetate <=> ADP + Acetyl phosphate (R00315, EC 2.7.2.1). Catalysed by acetate kinase: COCCADRAFT_6206.
  Acetate <=> Acetyl-CoA. ATP + Acetate + CoA <=> AMP + Diphosphate + Acetyl-CoA (R00235, EC 6.2.1.1). Catalysed by acetyl-CoA synthetase: COCCADRAFT_342, COCCADRAFT_4107.
  Formate + Tetrahydrofolate <=> 10-Formyltetrahydrofolate. Tetrahydrofolate + Formate + ATP <=> ADP + Orthophosphate + 10-Formyltetrahydrofolate (R00943, EC 6.3.4.3). Catalysed by methylenetetrahydrofolate dehydrogenase (NADP+) / methenyltetrahydrofolate cyclohydrolase / formyltetrahydrofolate synthetase: COCCADRAFT_23976.
  10-Formyltetrahydrofolate <=> 5,10-Methenyltetrahydrofolate. 5,10-Methenyltetrahydrofolate + H2O <=> 10-Formyltetrahydrofolate + H+ (R01655, EC 3.5.4.9). Catalysed by methylenetetrahydrofolate dehydrogenase (NADP+) / methenyltetrahydrofolate cyclohydrolase / formyltetrahydrofolate synthetase: COCCADRAFT_23976.
  5,10-Methenyltetrahydrofolate <=> 5,10-Methylenetetrahydrofolate. 5,10-Methylenetetrahydrofolate + NADP+ <=> 5,10-Methenyltetrahydrofolate + NADPH (R01220, EC 1.5.1.5). Catalysed by methylenetetrahydrofolate dehydrogenase (NADP+) / methenyltetrahydrofolate cyclohydrolase / formyltetrahydrofolate synthetase: COCCADRAFT_23976.
  (2R)-3-Sulfolactate <=> 3-Sulfopyruvate. (2R)-3-Sulfolactate + NAD+ <=> 3-Sulfopyruvate + NADH + H+ (R07136, EC 1.1.1.37). Catalysed by malate dehydrogenase: COCCADRAFT_105954, COCCADRAFT_99849.
  D-Galactonate <=> 2-Dehydro-3-deoxy-D-galactonate. D-Galactonate <=> 2-Dehydro-3-deoxy-D-galactonate + H2O (R03033, EC 4.2.1.6). Catalysed by galactonate dehydratase: COCCADRAFT_88273.
  L-Aspartate <=> 4-Phospho-L-aspartate. ATP + L-Aspartate <=> ADP + 4-Phospho-L-aspartate (R00480, EC 2.7.2.4). Catalysed by aspartate kinase: COCCADRAFT_94844.
  4-Phospho-L-aspartate <=> L-Aspartate 4-semialdehyde. L-Aspartate 4-semialdehyde + Orthophosphate + NADP+ <=> 4-Phospho-L-aspartate + NADPH + H+ (R02291, EC 1.2.1.11). Catalysed by aspartate-semialdehyde dehydrogenase: COCCADRAFT_21846.
  3-Oxopropanoate <=> Acetyl-CoA. 3-Oxopropanoate + CoA + NAD+ <=> Acetyl-CoA + CO2 + NADH + H+ (R00705, EC 1.2.1.18, 1.2.1.27). Catalysed by malonate-semialdehyde dehydrogenase (acetylating) / methylmalonate-semialdehyde dehydrogenase: COCCADRAFT_34546.
  3-Oxopropanoate <=> Acetyl-CoA. 3-Oxopropanoate + CoA + NADP+ <=> Acetyl-CoA + CO2 + NADPH + H+ (R00706, EC 1.2.1.18). Catalysed by malonate-semialdehyde dehydrogenase (acetylating) / methylmalonate-semialdehyde dehydrogenase: COCCADRAFT_34546.
  D-Fructose 6-phosphate <=> D-Fructose 1,6-bisphosphate. ATP + D-Fructose 6-phosphate <=> ADP + D-Fructose 1,6-bisphosphate (R00756, EC 2.7.1.11). Catalysed by 6-phosphofructokinase 1: COCCADRAFT_86579.
  (S)-Malate <=> Pyruvate + CO2. (S)-Malate + NADP+ <=> Pyruvate + CO2 + NADPH + H+ (R00216, EC 1.1.1.40). Catalysed by malate dehydrogenase (oxaloacetate-decarboxylating)(NADP+): COCCADRAFT_28490.
  2-Methylcitrate <=> (Z)-But-2-ene-1,2,3-tricarboxylate. 2-Methylcitrate <=> (Z)-But-2-ene-1,2,3-tricarboxylate + H2O (R04424, EC 4.2.1.79). Catalysed by 2-methylcitrate dehydratase: COCCADRAFT_39676, COCCADRAFT_90234.
  Acetaldehyde <=> Acetate. Acetaldehyde + NAD+ + H2O <=> Acetate + NADH + H+ (R00710, EC 1.2.1.3). Catalysed by aldehyde dehydrogenase (NAD+): COCCADRAFT_103662, COCCADRAFT_104402, COCCADRAFT_106502, COCCADRAFT_112171, COCCADRAFT_2153, COCCADRAFT_40769, COCCADRAFT_41438, COCCADRAFT_6211, COCCADRAFT_7575, COCCADRAFT_91077.
  Ethylene oxide <=> Ethylene glycol. Ethylene oxide + H2O <=> Ethylene glycol (R05842, EC 3.3.2.10). Catalysed by soluble epoxide hydrolase / lipid-phosphate phosphatase: COCCADRAFT_10479, COCCADRAFT_23112, COCCADRAFT_24314.
  Glycolate <=> Glyoxylate. Glycolate + NADP+ <=> Glyoxylate + NADPH + H+ (R00465, EC 1.1.1.79). Catalysed by glyoxylate/hydroxypyruvate reductase: COCCADRAFT_25964.
  Glycolate <=> Glyoxylate. Glycolate + Oxygen <=> Glyoxylate + Hydrogen peroxide (R00475, EC 1.1.3.15). Catalysed by (S)-2-hydroxy-acid oxidase: COCCADRAFT_8361.
  Glycolate <=> Glyoxylate. Glycolate + NAD+ <=> Glyoxylate + NADH + H+ (R00717, EC 1.1.1.26). Catalysed by glyoxylate reductase: COCCADRAFT_30706.
  3-Hydroxypropanoate <=> 3-Oxopropanoate. 3-Hydroxypropanoate + NAD+ <=> 3-Oxopropanoate + NADH + H+ (R01608, EC 1.1.1.59). Catalysed by 3-hydroxyisobutyrate/3-hydroxypropionate dehydrogenase: COCCADRAFT_23970, COCCADRAFT_30161, COCCADRAFT_35760, COCCADRAFT_38644.
  Succinate <=> Succinyl-CoA. ITP + Succinate + CoA <=> IDP + Orthophosphate + Succinyl-CoA (R00727, EC 6.2.1.4). Catalysed by succinyl-CoA synthetase alpha subunit: COCCADRAFT_2958, COCCADRAFT_99886; succinyl-CoA synthetase beta subunit: COCCADRAFT_84379.
  Fumarate + Acetoacetate <=> 4-Fumarylacetoacetate. Acetoacetate + Fumarate <=> 4-Fumarylacetoacetate + H2O (R01364, EC 3.7.1.2). Catalysed by fumarylacetoacetase: COCCADRAFT_106526, COCCADRAFT_97576.
  (S)-Malate <=> Glyoxylate. (S)-Malate + CoA <=> Acetyl-CoA + H2O + Glyoxylate (R00472, EC 2.3.3.9). Catalysed by malate synthase: COCCADRAFT_437.
  Pyruvate <=> Phosphoenolpyruvate. ATP + Pyruvate <=> ADP + Phosphoenolpyruvate (R00200, EC 2.7.1.40). Catalysed by pyruvate kinase: COCCADRAFT_4410.
  Pyruvate <=> Acetyl-CoA. Pyruvate + CoA + NAD+ <=> Acetyl-CoA + CO2 + NADH + H+ (R00209, EC 1.2.1.104). Catalysed by pyruvate dehydrogenase E1 component subunit alpha: COCCADRAFT_34775; pyruvate dehydrogenase E1 component subunit beta: COCCADRAFT_32968; pyruvate dehydrogenase E2 component (dihydrolipoyllysine-residue acetyltransferase): COCCADRAFT_88030.
  Pyruvate + Succinate semialdehyde <=> 2,4-Dihydroxyhept-2-enedioate. Succinate semialdehyde + Pyruvate <=> 2,4-Dihydroxyhept-2-enedioate (R01647, EC 4.1.2.52). Catalysed by 4-hydroxy-2-oxoheptanedioate aldolase: COCCADRAFT_96192.
  Succinate semialdehyde <=> Succinate. Succinate semialdehyde + NAD+ + H2O <=> Succinate + NADH + H+ (R00713, EC 1.2.1.16). Catalysed by succinate-semialdehyde dehydrogenase / glutarate-semialdehyde dehydrogenase: COCCADRAFT_25674, COCCADRAFT_40202.
  Succinate semialdehyde <=> Succinate. Succinate semialdehyde + NADP+ + H2O <=> Succinate + NADPH + H+ (R00714, EC 1.2.1.16, 1.2.1.79). Catalysed by succinate-semialdehyde dehydrogenase / glutarate-semialdehyde dehydrogenase: COCCADRAFT_25674, COCCADRAFT_40202.
  (S)-3-Hydroxybutanoyl-CoA <=> Acetoacetyl-CoA. (S)-3-Hydroxybutanoyl-CoA + NADP+ <=> Acetoacetyl-CoA + NADPH + H+ (R01976, EC 1.1.1.157). Catalysed by 3-hydroxybutyryl-CoA dehydrogenase: COCCADRAFT_35320.
  L-Glutamate <=> L-Glutamine. 2 L-Glutamate + NAD+ <=> L-Glutamine + 2-Oxoglutarate + NADH + H+ (R00093, EC 1.4.1.14). Catalysed by glutamate synthase (NADH): COCCADRAFT_4567.
  L-Glutamate <=> 2-Oxoglutarate. L-Glutamate + NAD+ + H2O <=> 2-Oxoglutarate + Ammonia + NADH + H+ (R00243, EC 1.4.1.2). Catalysed by glutamate dehydrogenase: COCCADRAFT_1864.
  2-Oxoglutarate <=> Succinyl-CoA. 2-Oxoglutarate + CoA + NAD+ <=> Succinyl-CoA + CO2 + NADH + H+ (R08549, EC 1.2.1.105). Catalysed by 2-oxoglutarate dehydrogenase E1 component: COCCADRAFT_6416; 2-oxoglutarate dehydrogenase E2 component (dihydrolipoamide succinyltransferase): COCCADRAFT_7492.
  L-Glutamate <=> 4-Aminobutanoate. L-Glutamate <=> 4-Aminobutanoate + CO2 (R00261, EC 4.1.1.15). Catalysed by glutamate decarboxylase: COCCADRAFT_9485, COCCADRAFT_9676, COCCADRAFT_98377.

Name of this pathway: Microbial metabolism in diverse environments - Bipolaris zeicola
KEGG pathway bze01120
Class: Pathway map
